Path2Models BMID000000142016: Methane metabolism
Organism: Sulfolobus islandicus (strain Y.N.15.51 / Yellowstone #2)
23 reactions and 72 genes.
The model assigns no subsystems; reactions are grouped by the KEGG pathway of their KEGG reaction, so a group may be only a fragment of its pathway. Arrows are two-way because the pipeline did not curate directions.

1. D-fructose-1,6-bisphosphate D-glyceraldehyde-3-phosphate-lyase (glycerone-phosphate-forming) (MNXR2184_i), EC 4.1.2.13
   D-fructofuranose 1,6-bisphosphate(4-) <=> D-glyceraldehyde 3-phosphate + glycerone phosphate  (intracellular)
   Genes: YN1551_RS03120 [YN1551_0651] or fbp [YN1551_0991] or MetaCyc_GHVO_664_MONOMER

2. D-Fructose-1,6-bisphosphate 1-phosphohydrolase (MNXR39683_i), EC 3.1.3.11
   H2O + D-fructofuranose 1,6-bisphosphate(4-) <=> beta-D-fructofuranose 6-phosphate(2-) + phosphate  (intracellular)
   Genes: fbp [YN1551_0991]

3. D-arabino-hex-3-ulose-6-phosphate isomerase (MNXR36673_i), EC 5.3.1.27
   beta-D-fructofuranose 6-phosphate(2-) <=> D-arabino-hex-3-ulose 6-phosphate(2-)  (intracellular)
   Genes: hxlB [YN1551_0808] or MetaCyc_GHVO_830_MONOMER

4. D-arabino-hex-3-ulose-6-phosphate formaldehyde-lyase (D-ribulose-5-phosphate-forming) (MNXR5933_i), EC 4.1.2.-, 4.1.2.43
   D-ribulose 5-phosphate(2-) + formaldehyde <=> D-arabino-hex-3-ulose 6-phosphate(2-)  (intracellular)
   Genes: YN1551_RS04195 [YN1551_0865]

5. ATP:D-fructose-6-phosphate 1-phosphotransferase (MNXR39694_i), EC 2.7.1.11
   H(+) + D-fructofuranose 1,6-bisphosphate(4-) + ADP <=> ATP + beta-D-fructofuranose 6-phosphate(2-)  (intracellular)
   Genes: fbp [YN1551_0991]

6. Acetate:CoA ligase (AMP-forming) (MNXR453_i), EC 6.2.1.1
   diphosphate(3-) + AMP + acetyl-CoA(4-) <=> CoA + acetate + ATP  (intracellular)
   Genes: YN1551_RS00160 [YN1551_0033] or acs [YN1551_0311] or YN1551_RS09095 [YN1551_1859] or YN1551_RS09180 [YN1551_1878] or YN1551_RS09860 [YN1551_2023] or YN1551_RS11405 [YN1551_2356] or YN1551_RS11460 [YN1551_2368] or MetaCyc_GHVO_321_MONOMER

7. phosphate:oxaloacetate carboxy-lyase (adding phosphate;phosphoenolpyruvate-forming) (MNXR4381_i), EC 4.1.1.31
   H(+) + oxaloacetate + phosphate <=> CO(2) + H2O + phosphoenolpyruvate  (intracellular)
   Genes: ppcA [YN1551_0069] or YN1551_RS12655 [YN1551_2639]

8. pyruvate:ferredoxin 2-oxidoreductase (CoA-acetylating) (MNXR56605_i), EC 1.2.7.-, 1.2.7.1
   H(+) + CO(2) + reduced ferredoxin + acetyl-CoA(4-) <=> CoA + oxidized ferredoxin + pyruvate  (intracellular)
   Genes: porB [YN1551_0157] or YN1551_RS00775 [YN1551_0158] or YN1551_RS00780 [YN1551_0159] or YN1551_RS00785 [YN1551_0160] or YN1551_RS12855 [YN1551_2679] or YN1551_RS12860 [YN1551_2680] or YN1551_RS12865 [YN1551_2681] or YN1551_RS12870 [YN1551_2682] or YN1551_RS12990 [YN1551_2709] or YN1551_RS12995 [YN1551_2710] or YN1551_RS13000 [YN1551_2711] or YN1551_RS00895 [YN1551_0182] or YN1551_RS08620 [YN1551_1757] or YN1551_RS09990 [YN1551_2049] or YN1551_RS10000 [YN1551_2051] or YN1551_RS10005 [YN1551_2052] or YN1551_RS10015 [YN1551_2054] or YN1551_RS14925 [YN1551_3112] or MetaCyc_GHVO_160_MONOMER or MetaCyc_GHVO_162_MONOMER or MetaCyc_GHVO_163_MONOMER or MetaCyc_GHVO_2772_MONOMER or MetaCyc_GHVO_2773_MONOMER or MetaCyc_GHVO_2803_MONOMER

9. ATP:pyruvate,water phosphotransferase (MNXR4414_i), EC 2.7.9.2
   H2O + pyruvate + ATP <=> 2 H(+) + AMP + phosphoenolpyruvate + phosphate  (intracellular)
   Genes: ppsA [YN1551_1527] or pyk [YN1551_1621] or MetaCyc_GHVO_1585_MONOMER or MetaCyc_GHVO_292_MONOMER

10. 2-phospho-D-glycerate hydro-lyase (phosphoenolpyruvate-forming) (MNXR1898_i), EC 4.2.1.11
   H2O + phosphoenolpyruvate <=> 2-phospho-D-glycerate  (intracellular)
   Genes: eno [YN1551_1555] or MetaCyc_GHVO_1613_MONOMER

11. 2-Phospho-D-glycerate 2,3-phosphomutase (MNXR4195_i), EC 5.4.2.1, 5.4.2.4
   3-phospho-D-glycerate <=> 2-phospho-D-glycerate  (intracellular)
   Genes: YN1551_RS00255 [YN1551_0053] or YN1551_RS05480 [YN1551_1123] or MetaCyc_GHVO_53_MONOMER or MetaCyc_GHVO_1164_MONOMER

12. ATP:(R)-glycerate 2-phosphotransferase (MNXR2757_i), EC 2.7.1.165, 2.7.1.31
   H(+) + 2-phospho-D-glycerate + ADP <=> D-glycerate + ATP  (intracellular)
   Genes: YN1551_RS06625 [YN1551_1361] or MetaCyc_GHVO_1407_MONOMER

13. D-Glycerate:NAD+ 2-oxidoreductase (MNXR2769_i), EC 1.1.1.26, 1.1.1.29, 1.1.1.79, 1.1.1.81
   H(+) + NADH(2-) + 3-hydroxypyruvate <=> D-glycerate + NAD(+)  (intracellular)

14. (S)-malate:NAD+ oxidoreductase (MNXR3464_i), EC 1.1.1.299, 1.1.1.37, 1.1.1.38
   H(+) + NADH(2-) + oxaloacetate <=> NAD(+) + (S)-malate  (intracellular)
   Genes: YN1551_RS14835 [YN1551_3092] or MetaCyc_GHVO_1293_MONOMER

15. 3-Phospho-D-glycerate:NAD+ 2-oxidoreductase (MNXR4184_i), EC 1.1.1.95
   H(+) + NADH(2-) + 3-phospho-hydroxypyruvate <=> 3-phospho-D-glycerate + NAD(+)  (intracellular)
   Genes: YN1551_RS07545 [YN1551_1547]

16. (R)-2-hydroxyacid:NAD+ oxidoreductase (MNXR4857_i), EC 1.1.1.-, 1.1.1.272, 1.1.1.337
   H(+) + NADH(2-) + 3-sulfonatopyruvate(2-) <=> (R)-3-sulfolactate + NAD(+)  (intracellular)
   Genes: YN1551_RS12350 [YN1551_2571]

17. Formate:NAD+ oxidoreductase (MNXR2200_i), EC 1.2.1.2
   formate + NAD(+) <=> NADH(2-) + CO(2)  (intracellular)
   Genes: fdhF [YN1551_0286] or fdhF [YN1551_1662] or MetaCyc_GHVO_295_MONOMER or MetaCyc_GHVO_1726_MONOMER

18. formate:NADP+ oxidoreductase (MNXR6148_i), EC 1.2.1.2, 1.2.1.43
   formate + NADP(+) <=> CO(2) + NADPH  (intracellular)
   Genes: fdhF [YN1551_0286] or fdhF [YN1551_1662] or MetaCyc_GHVO_295_MONOMER or MetaCyc_GHVO_1726_MONOMER

19. Coenzyme B:coenzyme M:methanophenazine oxidoreductase (MNXR36055_i), EC 1.8.98.1
   methanophenazine + coenzyme M + Coenzyme B <=> CoM-S-S-CoB(4-) + dihydromethanophenazine  (intracellular)
   Genes: YN1551_RS08640 [YN1551_1761] or YN1551_RS08645 [YN1551_1762] or YN1551_RS08650 [YN1551_1763] or YN1551_RS08660 [YN1551_1765] or YN1551_RS08665 [YN1551_1766]

20. 5,10-Methylenetetrahydrofolate:glycine hydroxymethyltransferase (MNXR2619_i), EC 2.1.2.1
   (6R)-5,10-methylenetetrahydrofolate + H2O + glycine <=> L-serine + (6S)-5,6,7,8-tetrahydrofolate  (intracellular)
   Genes: glyA [YN1551_1249] or gcvT [YN1551_1561] or MetaCyc_GHVO_1294_MONOMER

21. 5,10-methylenetetrahydromethanopterin:glycine hydroxymethyltransferase (MNXR18595_i), EC 2.1.2.-, 2.1.2.1
   H2O + glycine + 5,10-methylenetetrahydromethanopterin(3-) <=> L-serine + 5,6,7,8-tetrahydromethanopterin(3-)  (intracellular)
   Genes: glyA [YN1551_1249]

22. carbon monoxide dehydrogenase/acetyl-CoA synthase (CODH/ACS) (MNXR18594_i), EC 1.2.7.4, 1.2.99.2, 2.1.1.245, 2.3.1.-, 2.3.1.169
   H(+) + acetyl-CoA(4-) + 5,6,7,8-tetrahydromethanopterin(3-) <=> CoA + 5-methyl-5,6,7,8-tetrahydromethanopterin + carbon monoxide(1+)  (intracellular)
   Genes: YN1551_RS09725 [YN1551_1997] or YN1551_RS09730 [YN1551_1998] or cutC [YN1551_2830] or cutB [YN1551_2831] or cutA [YN1551_3036] or cutC [YN1551_3037] or cutB [YN1551_3038]

23. L-Serine:glyoxylate aminotransferase (MNXR5465_i), EC 2.6.1.45
   L-serine + glyoxylate <=> glycine + 3-hydroxypyruvate  (intracellular)
   Genes: glyA [YN1551_1249]